AGORA2 Enterococcus faecalis UAA902: Glutamate metabolism
Organism: Enterococcus faecalis UAA902
7 reactions and 8 genes.

- D-Glutamate <-> L-glutamate in the cytosol. glutamate racemase (EC 5.1.1.3), encoded by 1157371.3.1098.peg.
- 2-Oxoglutarate + L-alanine <-> L-glutamate + Pyruvate in the cytosol. L-Alanine Transaminase (EC 2.6.1.2), encoded by 1157371.3.1284.peg.
- ATP + L-glutamate + Ammonium -> ADP + L-glutamine + H+ + phosphate in the cytosol. Glutamine Synthetase (EC 6.3.1.2), encoded by 1157371.3.1865_18.peg.
- 2 L-glutamate + NADP+ <-> 2-Oxoglutarate + L-glutamine + H+ + NADPH in the cytosol. L-Glutamate:NADP+ oxidoreductase (transaminating) (EC 1.4.1.13), encoded by (SCG_RS14120 or SCG_RS14020) and unknown gene.
- L-glutamate + H2O + NADP+ <-> 2-Oxoglutarate + H+ + NADPH + Ammonium in the cytosol. glutamate dehydrogenase (NADP) (EC 1.4.1.4), encoded by 1157371.3.1386_8.peg.
- 2-Oxoglutarate + L-glutamine + H+ + NADH -> 2 L-glutamate + NAD+ in the cytosol. glutamate synthase (NADH2) (EC 1.4.1.13), encoded by 1157371.3.2105_2.peg or 1157371.3.2126_2.peg.
- 1-Pyrroline-5-carboxylate + 2 H2O + NAD+ -> L-glutamate + H+ + NADH in the cytosol. 1-pyrroline-5-carboxylate dehydrogenase (EC 1.5.1.12), no gene assigned.